ftINIT_iMiceBrain (BaloniLab/iMiceBrain): Drug metabolism (part 2 of 2)
Organism: Mus musculus
327 reactions and 65 genes.

163. FVSitx
   fluvastatin [cytoplasm] <-> fluvastatin [peroxisome]

164. Formation of deoxy-fluvastatin-dinor
   NAD+ + CoA + H2O + fluvastatin -> H+ + NADH + Acetyl Coenzyme A + Hydrogen Peroxide + deoxy-fluvastatin-dinor  (peroxisome)
   Genes: Acox1 or Ehhadh or Hsd17b4 or Acaa1b

165. DEOXFVSitx
   deoxy-fluvastatin-dinor [cytoplasm] <-> deoxy-fluvastatin-dinor [peroxisome]

166. FVSCOAhc
   ATP + CoA + fluvastatin -> AMP + Diphosphate + fluvastatin-CoA form  (cytoplasm)

167. FVSCOAitx
   fluvastatin-CoA form [cytoplasm] <-> fluvastatin-CoA form [peroxisome]

168. Beta oxidation (4 cycles) & CYP oxidation of fluvastatin-CoA to des-isoproylpropionic-acid-fluvastatin-CoA in hepatocytes
   4 NAD+ + 4 CoA + 2 Oxygen + NADPH + fluvastatin-CoA form -> 4 H+ + 4 NADH + 4 Acetyl Coenzyme A + 2 Hydrogen Peroxide + 2 H2O + NADP+ + des-isoproylpropionic-acid-fluvastatin-CoA  (peroxisome)
   Genes: Acox1 or Ehhadh or Hsd17b4 or Acaa1b or Cyp2c66 or Cyp2c65

169. PROFVSCOAitx
   des-isoproylpropionic-acid-fluvastatin-CoA [peroxisome] <-> des-isoproylpropionic-acid-fluvastatin-CoA [cytoplasm]

170. Thioesterase/ hydrolase for release of des-isoproylpropionic-acid-fluvastatin in hepatocytes
   H2O + 2 S-Adenosyl-L-Methionine + des-isoproylpropionic-acid-fluvastatin-CoA -> 2 H+ + 2 S-Adenosyl-L-Homocysteine + CoA + des-isoproylpropionic-acid-fluvastatin  (cytoplasm)

171. Exit of des-isoproylpropionic-acid-fluvastatin into hepatic vein
   des-isoproylpropionic-acid-fluvastatin [cytoplasm] <-> des-isoproylpropionic-acid-fluvastatin [extracellular]

172. FVSitr
   fluvastatin [cytoplasm] <-> fluvastatin [endoplasmic_reticulum]

173. Oxidation of fluvastatin to 5-hydroxy-fluvastatin in hepatocytes
   H+ + NADPH + Oxygen + fluvastatin -> NADP+ + H2O + 5-hydroxy-fluvastatin  (endoplasmic_reticulum)
   Genes: Cyp2c66 or Cyp2c65 or Cyp3a25 or Cyp3a13 or Cyp3a16 or Cyp3a44 or Cyp3a11 or Cyp3a59 or Cyp3a57 or Cyp3a41b or Cyp2c38 or Cyp2c29 or Cyp2c39 or Cyp2d22

174. Glucuronidation of 5-hydroxy-fluvastatin
   Uridine-5'-Diphosphate-Glucuronate + 5-hydroxy-fluvastatin -> H+ + Uridine Diphosphate + 5-hydroxy-fluvastatin-glucuronide  (endoplasmic_reticulum)

175. 5OHFVSGLUitr
   5-hydroxy-fluvastatin-glucuronide [cytoplasm] <-> 5-hydroxy-fluvastatin-glucuronide [endoplasmic_reticulum]

176. Oxidation of fluvastatin to 6-hydroxy-fluvastatin in hepatocytes
   H+ + NADPH + Oxygen + fluvastatin -> NADP+ + H2O + 6-hydroxy-fluvastatin  (endoplasmic_reticulum)
   Genes: Cyp2c66 or Cyp2c65

177. 6OHFVSitr
   6-hydroxy-fluvastatin [cytoplasm] <-> 6-hydroxy-fluvastatin [endoplasmic_reticulum]

178. Oxidation of fluvastatin to N-desisopropyl-fluvastatin in hepatocytes
   3 S-Adenosyl-L-Homocysteine + 4 H+ + NADPH + Oxygen + fluvastatin -> 3 S-Adenosyl-L-Methionine + NADP+ + Hydrogen Peroxide + N-desisopropyl-fluvastatin  (endoplasmic_reticulum)
   Genes: Cyp2c66 or Cyp2c65

179. DESFVSitr
   N-desisopropyl-fluvastatin [cytoplasm] <-> N-desisopropyl-fluvastatin [endoplasmic_reticulum]

180. Uptake of pitavastatin by enterocytes
   Bicarbonate [cytoplasm] + pitavastatin [extracellular] <-> Bicarbonate [extracellular] + pitavastatin [cytoplasm]
   Genes: Slco1a5 or Slco2b1

181. Uptake of pravastatin by enterocytes
   Bicarbonate [cytoplasm] + pravastatin [extracellular] <-> Bicarbonate [extracellular] + pravastatin [cytoplasm]
   Genes: Slco2b1

182. Uptake of simvastatin by hepatocytes
   Bicarbonate [cytoplasm] + simvastatin lactone form [extracellular] <-> Bicarbonate [extracellular] + simvastatin lactone form [cytoplasm]
   Genes: Slco2b1

183. Uptake of torasemide into enterocytes via antiport
   Bicarbonate [cytoplasm] + Torasemide [extracellular] <-> Bicarbonate [extracellular] + Torasemide [cytoplasm]

184. Uptake of torasemide into hepatocytes via OAT1
   2-Oxoglutarate [cytoplasm] + Sodium [extracellular] + Torasemide [extracellular] <-> Sodium [cytoplasm] + 2-Oxoglutarate [extracellular] + Torasemide [cytoplasm]
   Genes: Slc22a6

185. TMDitr
   Torasemide [cytoplasm] <-> Torasemide [endoplasmic_reticulum]

186. Tolyl methylhydroxylation of torasemide in hepatocytes
   H+ + NADPH + Oxygen + Torasemide -> NADP+ + H2O + Torasemide-M1  (endoplasmic_reticulum)
   Genes: Cyp2c66 or Cyp2c65

187. Oxidation of torasemide-M1 to M5 in hepatocytes
   Oxygen + Torasemide-M1 -> H+ + H2O + Torasemide-M5  (endoplasmic_reticulum)
   Genes: Cyp2c66 or Cyp2c65

188. TMDM5itr
   Torasemide-M5 [cytoplasm] <-> Torasemide-M5 [endoplasmic_reticulum]

189. Efflux of simvastatin by P-gp from the enterocytes into lumen
   H2O [cytoplasm] + ATP [cytoplasm] + simvastatin lactone form [cytoplasm] -> ADP [cytoplasm] + H+ [cytoplasm] + Orthophosphate [cytoplasm] + simvastatin lactone form [extracellular]
   Genes: Abcb1b

190. Uptake of simvastatin by enterocytes
   simvastatin lactone form [extracellular] <-> simvastatin lactone form [cytoplasm]

191. Conversion of simvastatin pro-drug to active form
   H2O + simvastatin lactone form -> H+ + simvastatin dihydroxy acid form  (cytoplasm)
   Genes: Pon3

192. Efflux of simvastatin dihydroxy acid form into bile
   H2O [cytoplasm] + ATP [cytoplasm] + simvastatin dihydroxy acid form [cytoplasm] -> ADP [cytoplasm] + H+ [cytoplasm] + Orthophosphate [cytoplasm] + simvastatin dihydroxy acid form [extracellular]
   Genes: Abcb1b

193. SMVitr
   simvastatin lactone form [cytoplasm] <-> simvastatin lactone form [endoplasmic_reticulum]

194. Formation of 3,5-dihydrodoil simvastatin
   H+ + NADPH + Oxygen + simvastatin lactone form -> NADP+ + H2O + 3',5'-dihydrodiol-simvastatin-lactone form  (endoplasmic_reticulum)
   Genes: Cyp3a25 or Cyp3a13 or Cyp3a16 or Cyp3a44 or Cyp3a11 or Cyp3a59 or Cyp3a57 or Cyp3a41b or Cyp3a41a or Cyp2c38 or Cyp2c29 or Cyp2c39 or Cyp2d22

195. 35DSMVitr
   3',5'-dihydrodiol-simvastatin-lactone form [endoplasmic_reticulum] <-> 3',5'-dihydrodiol-simvastatin-lactone form [cytoplasm]

196. Efflux of 3,5-dihydrodiol-simvastatin-lactone form into bile
   H2O [cytoplasm] + ATP [cytoplasm] + 3',5'-dihydrodiol-simvastatin-lactone form [cytoplasm] -> ADP [cytoplasm] + H+ [cytoplasm] + Orthophosphate [cytoplasm] + 3',5'-dihydrodiol-simvastatin-lactone form [extracellular]

197. Oxidation of simvastatin to 6-beta-hydroxy simvastatin
   H+ + NADPH + Oxygen + simvastatin lactone form -> NADP+ + H2O + 6'-beta-hydroxy simvastatin lactone  (endoplasmic_reticulum)
   Genes: Cyp3a25 or Cyp3a13 or Cyp3a16 or Cyp3a44 or Cyp3a11 or Cyp3a59 or Cyp3a57 or Cyp3a41b or Cyp3a41a or Cyp2c38 or Cyp2c29 or Cyp2c39 or Cyp2d22

198. Acid catalyzed rearrangement of 6-beta-hydroxy-simvastatin to 3-hydroxy simvastatin
   6'-beta-hydroxy simvastatin lactone -> 3'-hydroxy-simvastatin-lactone form  (endoplasmic_reticulum)
   Genes: Cyp3a25 or Cyp3a13 or Cyp3a16 or Cyp3a44 or Cyp3a11 or Cyp3a59 or Cyp3a57 or Cyp3a41b or Cyp3a41a or Cyp2c38 or Cyp2c29 or Cyp2c39 or Cyp2d22

199. 3HSMVitr
   3'-hydroxy-simvastatin-lactone form [endoplasmic_reticulum] <-> 3'-hydroxy-simvastatin-lactone form [cytoplasm]

200. Conversion of 3-hydroxy simvastatin lactone to acid form
   H2O + 3'-hydroxy-simvastatin-lactone form -> H+ + 3'-hydroxy-simvastatin-acid form  (cytoplasm)
   Genes: Pon3

201. Efflux of 3-hydroxy-simvastatin-acid form into bile
   H2O [cytoplasm] + ATP [cytoplasm] + 3'-hydroxy-simvastatin-acid form [cytoplasm] -> ADP [cytoplasm] + H+ [cytoplasm] + Orthophosphate [cytoplasm] + 3'-hydroxy-simvastatin-acid form [extracellular]

202. 6HSMVitr
   6'-beta-hydroxy simvastatin lactone [endoplasmic_reticulum] <-> 6'-beta-hydroxy simvastatin lactone [cytoplasm]

203. Conversion of 6-beta-hydroxy simvastatin lactone to acid form
   H2O + 6'-beta-hydroxy simvastatin lactone -> H+ + 6'-beta-hydroxy simvastatin acid  (cytoplasm)
   Genes: Pon3

204. Efflux of 6-beta-hydroxy simvastatin acid into bile
   H2O [cytoplasm] + ATP [cytoplasm] + 6'-beta-hydroxy simvastatin acid [cytoplasm] -> ADP [cytoplasm] + H+ [cytoplasm] + Orthophosphate [cytoplasm] + 6'-beta-hydroxy simvastatin acid [extracellular]

205. Oxidation of simvastatin to 6-exomethylene lactone form
   H+ + NADPH + Oxygen + simvastatin lactone form -> NADP+ + 2 H2O + 6'-exomethylene-simvastatin-lactone form  (endoplasmic_reticulum)
   Genes: Cyp3a25 or Cyp3a13 or Cyp3a16 or Cyp3a44 or Cyp3a11 or Cyp3a59 or Cyp3a57 or Cyp3a41b or Cyp3a41a or Cyp2c38 or Cyp2c29 or Cyp2c39 or Cyp2d22

206. Oxidation of 6-exomethylene simvastatin to 6-beta-hydroxy carboxy simvastatin lactone form
   NADPH + 2 Oxygen + 6'-exomethylene-simvastatin-lactone form -> NADP+ + Hydrogen Peroxide + 6'-beta-carboxy-simvastatin-lactone form  (endoplasmic_reticulum)
   Genes: Cyp3a25 or Cyp3a13 or Cyp3a16 or Cyp3a44 or Cyp3a11 or Cyp3a59 or Cyp3a57 or Cyp3a41b or Cyp3a41a or Cyp2c38 or Cyp2c29 or Cyp2c39 or Cyp2d22

207. 6CSMVitr
   6'-beta-carboxy-simvastatin-lactone form [cytoplasm] <-> 6'-beta-carboxy-simvastatin-lactone form [endoplasmic_reticulum]

208. Oxidation of 6-exomethylene simvastatin to 6-beta-hydroxy methyl simvastatin
   H+ + NADPH + Oxygen + H2O + 6'-exomethylene-simvastatin-lactone form -> NADP+ + Hydrogen Peroxide + 6'-beta-hydroxy-methyl-simvastatin-lactone form  (endoplasmic_reticulum)
   Genes: Cyp3a25 or Cyp3a13 or Cyp3a16 or Cyp3a44 or Cyp3a11 or Cyp3a59 or Cyp3a57 or Cyp3a41b or Cyp3a41a or Cyp2c38 or Cyp2c29 or Cyp2c39 or Cyp2d22

209. 6HMSMVitr
   6'-beta-hydroxy-methyl-simvastatin-lactone form [cytoplasm] <-> 6'-beta-hydroxy-methyl-simvastatin-lactone form [endoplasmic_reticulum]

210. Isomerization of pravastatin to 3-alpha-iso-pravastatin in hepatocytes
   pravastatin -> 3-alpha-iso-pravastatin  (cytoplasm)

211. Isomerization of pravastatin to 6-epi-pravastatin in hepatocytes
   pravastatin -> 6-epipravastatin  (cytoplasm)

212. Pravastatin efflux into lumen for excretion into feces
   H2O [cytoplasm] + ATP [cytoplasm] + pravastatin [cytoplasm] -> ADP [cytoplasm] + H+ [cytoplasm] + Orthophosphate [cytoplasm] + pravastatin [extracellular]
   Genes: Abcc2 or Abcg2

213. PVSitr
   pravastatin [cytoplasm] <-> pravastatin [endoplasmic_reticulum]

214. Conversion of pravastatin to 3-alpha-5-beta-dihydroxy pravastatin in entercoytes
   H+ + 2 NADPH + 2 Oxygen + pravastatin -> 2 NADP+ + 2 H2O + 3'-alpha,5'beta-dihydroxy-pravastatin / 3'-alpha5'beta6'beta-trihydroxy pravastatin  (endoplasmic_reticulum)
   Genes: Cyp3a25 or Cyp3a13 or Cyp3a16 or Cyp3a44 or Cyp3a11 or Cyp3a59 or Cyp3a57 or Cyp3a41b

215. Oxidation of pravastatin to 3-hydroxy pravastatin in hepatocytes
   H+ + NADPH + Oxygen + pravastatin -> NADP+ + H2O + 3'-S-hydroxy-pravastatin  (endoplasmic_reticulum)
   Genes: Cyp3a25 or Cyp3a13 or Cyp3a16 or Cyp3a44 or Cyp3a11 or Cyp3a59 or Cyp3a57 or Cyp3a41b or Cyp4f13 or Cyp4f18

216. Oxidation of pravastatin to desacyl pravastatin in hepatocytes
   5 S-Adenosyl-L-Homocysteine + 6 H+ + NADPH + pravastatin -> 5 S-Adenosyl-L-Methionine + NADP+ + 2 H2O + desacyl dehydro-pravastatin  (endoplasmic_reticulum)
   Genes: Cyp3a25 or Cyp3a13 or Cyp3a16 or Cyp3a44 or Cyp3a11 or Cyp3a59 or Cyp3a57 or Cyp3a41b

217. DSPVSitr
   desacyl dehydro-pravastatin [endoplasmic_reticulum] <-> desacyl dehydro-pravastatin [cytoplasm]

218. Efflux of desacyl dehydro-pravastatin into bile
   H2O [cytoplasm] + ATP [cytoplasm] + desacyl dehydro-pravastatin [cytoplasm] -> ADP [cytoplasm] + H+ [cytoplasm] + Orthophosphate [cytoplasm] + desacyl dehydro-pravastatin [extracellular]
   Genes: Abcc2 or Abcg2 or Abcb11

219. Formation of triol metabolite of pravastatin in hepatocytes
   2 H+ + 2 NADPH + 2 Oxygen + pravastatin -> 2 NADP+ + Hydrogen Peroxide + triol metabolite of pravastatin  (endoplasmic_reticulum)
   Genes: Cyp3a25 or Cyp3a13 or Cyp3a16 or Cyp3a44 or Cyp3a11 or Cyp3a59 or Cyp3a57 or Cyp3a41b

220. Oxidation of triol metabolite to 3-keto-5,6,-dihydroxy-pravastatin in hepatocytes
   H+ + NADPH + Oxygen + triol metabolite of pravastatin -> NADP+ + 2 H2O + 3-keto-5,6,-dihydroxy-pravastatin  (endoplasmic_reticulum)
   Genes: Cyp3a25 or Cyp3a13 or Cyp3a16 or Cyp3a44 or Cyp3a11 or Cyp3a59 or Cyp3a57 or Cyp3a41b

221. 56DHPVSitr
   3-keto-5,6,-dihydroxy-pravastatin [endoplasmic_reticulum] <-> 3-keto-5,6,-dihydroxy-pravastatin [cytoplasm]

222. Efflux of 3-keto-5,6,-dihydroxy-pravastatin into bile
   H2O [cytoplasm] + ATP [cytoplasm] + 3-keto-5,6,-dihydroxy-pravastatin [cytoplasm] -> ADP [cytoplasm] + H+ [cytoplasm] + Orthophosphate [cytoplasm] + 3-keto-5,6,-dihydroxy-pravastatin [extracellular]
   Genes: Abcc2 or Abcg2 or Abcb11

223. TRIPVSitr
   triol metabolite of pravastatin [endoplasmic_reticulum] <-> triol metabolite of pravastatin [cytoplasm]

224. Efflux of triol metabolite of pravastatin into bile
   H2O [cytoplasm] + ATP [cytoplasm] + triol metabolite of pravastatin [cytoplasm] -> ADP [cytoplasm] + H+ [cytoplasm] + Orthophosphate [cytoplasm] + triol metabolite of pravastatin [extracellular]
   Genes: Abcc2 or Abcg2 or Abcb11

225. Efflux of pitavastatin by BCRP from the enterocytes into lumen
   H2O [cytoplasm] + ATP [cytoplasm] + pitavastatin [cytoplasm] -> ADP [cytoplasm] + H+ [cytoplasm] + Orthophosphate [cytoplasm] + pitavastatin [extracellular]
   Genes: Abcg2

226. PTVSTitr
   pitavastatin [cytoplasm] <-> pitavastatin [endoplasmic_reticulum]

227. Glucuronidation of pitavastatin in hepatocytes
   2 Uridine-5'-Diphosphate-Glucuronate + pitavastatin -> 2 Uridine Diphosphate + pitavastatin-glucuronide  (endoplasmic_reticulum)
   Genes: Ugt1a1 or Ugt1a2 or Ugt2b35 or Ugt2b36 or Ugt1a5 or Ugt1a6a or Ugt1a7c or Ugt1a6b

228. Spontaneous conversion of glucuronide to lactone form of pitavastatin in hepatocytes
   pitavastatin-glucuronide -> 2 D-Glucuronate + pitavastatin-lactone  (endoplasmic_reticulum)

229. Hydrolysis of latone to free acid form of pitavastatin in hepatocytes
   2 H2O + pitavastatin-lactone -> 2 H+ + pitavastatin  (endoplasmic_reticulum)
   Genes: Pon3

230. Oxidation of pitavastatin to pitavastatin-M13 in hepatocytes
   H+ + NADPH + 2 Oxygen + pitavastatin -> NADP+ + Hydrogen Peroxide + pitavastatin-M13  (endoplasmic_reticulum)
   Genes: Cyp2c66 or Cyp2c65 or Cyp2c38 or Cyp2c29 or Cyp2c39

231. PTVSTM13itr
   pitavastatin-M13 [endoplasmic_reticulum] <-> pitavastatin-M13 [cytoplasm]

232. PTVSTM13te
   pitavastatin-M13 [cytoplasm] <-> pitavastatin-M13 [extracellular]

233. Oxidation of pitavastatin to pitavastatin-M3 in hepatocytes
   Oxygen + pitavastatin -> 2 H2O + pitavastatin-M3  (endoplasmic_reticulum)
   Genes: Cyp3a25 or Cyp3a13 or Cyp3a16 or Cyp3a44 or Cyp3a11 or Cyp3a59 or Cyp3a57 or Cyp3a41b

234. PTVSTM3itr
   pitavastatin-M3 [cytoplasm] <-> pitavastatin-M3 [endoplasmic_reticulum]

235. RSVitr
   rosuvastatin [cytoplasm] <-> rosuvastatin [endoplasmic_reticulum]

236. Demethylation of rosuvastatin in hepatocytes
   2 S-Adenosyl-L-Homocysteine + H+ + NADPH + Oxygen + rosuvastatin -> 2 S-Adenosyl-L-Methionine + NADP+ + Hydrogen Peroxide + N-desmethyl-rosuvastatin  (endoplasmic_reticulum)
   Genes: Cyp2c66 or Cyp2c65 or Cyp2c29

237. NDERSVitr
   N-desmethyl-rosuvastatin [cytoplasm] <-> N-desmethyl-rosuvastatin [endoplasmic_reticulum]

238. Glucuronidation of rosuvastatin in hepatocytes
   2 Uridine-5'-Diphosphate-Glucuronate + rosuvastatin -> 2 Uridine Diphosphate + rosuvastatin-glucuronide  (endoplasmic_reticulum)

239. Spontaneous conversion to rosuvastatin-5S-lactone in hepatocytes
   rosuvastatin-glucuronide -> 2 D-Glucuronate + rosuvastatin-5S-lactone  (endoplasmic_reticulum)

240. RSVLACitr
   rosuvastatin-5S-lactone [cytoplasm] <-> rosuvastatin-5S-lactone [endoplasmic_reticulum]

241. 3OHACMPitr
   3-hydroxy-acetaminophen [cytoplasm] <-> 3-hydroxy-acetaminophen [endoplasmic_reticulum]

242. LSTN1GLUCitr
   Losartan-N1-glucuronide [cytoplasm] <-> Losartan-N1-glucuronide [endoplasmic_reticulum]

243. LSTNM1itr
   Losartan-M1 [cytoplasm] <-> Losartan-M1 [endoplasmic_reticulum]

244. LSTNM2itr
   Losartan-M2 [cytoplasm] <-> Losartan-M2 [endoplasmic_reticulum]

245. LSTNM5itr
   Losartan-M5 [cytoplasm] <-> Losartan-M5 [endoplasmic_reticulum]

246. NFDACitr
   acid metabolite of nifedipine [endoplasmic_reticulum] <-> acid metabolite of nifedipine [cytoplasm]

247. Exit of acid metabolite of nifedipine into portal vein
   acid metabolite of nifedipine [cytoplasm] <-> acid metabolite of nifedipine [extracellular]

248. Hydrogen peroxide transport, endoplasmic reticulum
   Hydrogen Peroxide [cytoplasm] <-> Hydrogen Peroxide [endoplasmic_reticulum]

249. Oxidation of tacrolimus in hepatocytes
   H+ + NADPH + Oxygen + Tacrolimus -> NADP+ + H2O + 12-HT or M-VI, 12-hydroxy tacrolimus  (endoplasmic_reticulum)
   Genes: Cyp3a25 or Cyp3a13 or Cyp3a16 or Cyp3a44 or Cyp3a11 or Cyp3a59 or Cyp3a57 or Cyp3a41b or Cyp3a41a

250. 12HTACRitr
   12-HT or M-VI, 12-hydroxy tacrolimus [endoplasmic_reticulum] <-> 12-HT or M-VI, 12-hydroxy tacrolimus [cytoplasm]

251. Efflux of 12-hydroxy tacrolimus into intestinal lumen by ABC transporter
   H2O [cytoplasm] + ATP [cytoplasm] + 12-HT or M-VI, 12-hydroxy tacrolimus [cytoplasm] -> ADP [cytoplasm] + H+ [cytoplasm] + Orthophosphate [cytoplasm] + 12-HT or M-VI, 12-hydroxy tacrolimus [extracellular]

252. Oxidation of 4-OH-midazolam to 1,4-Dihydroxy-midazolam in hepatocytes
   H+ + NADPH + Oxygen + 4-OH-midazolam -> NADP+ + H2O + 1,4-Dihydroxy-midazolam  (endoplasmic_reticulum)
   Genes: Cyp3a25 or Cyp3a13 or Cyp3a16 or Cyp3a44 or Cyp3a11 or Cyp3a59 or Cyp3a57 or Cyp3a41b or Cyp3a41a

253. 14HMDZitr
   1,4-Dihydroxy-midazolam [endoplasmic_reticulum] <-> 1,4-Dihydroxy-midazolam [cytoplasm]

254. Efflux of 1,4-Dihydroxy-midazolam into hepatic vein
   1,4-Dihydroxy-midazolam [cytoplasm] <-> 1,4-Dihydroxy-midazolam [extracellular]

255. Oxidation of 1-OH-midazolam to 1,4-Dihydroxy-midazolam in hepatocytes
   H+ + NADPH + Oxygen + 1'-OH-midazolam -> NADP+ + H2O + 1,4-Dihydroxy-midazolam  (endoplasmic_reticulum)
   Genes: Cyp3a25 or Cyp3a13 or Cyp3a16 or Cyp3a44 or Cyp3a11 or Cyp3a59 or Cyp3a57 or Cyp3a41b or Cyp3a41a

256. Glucuronidation of 1-OH-midazolam in enterocytes
   Uridine-5'-Diphosphate-Glucuronate + 1'-OH-midazolam -> H+ + Uridine Diphosphate + 1'-OH-midazolam-glucuronide  (endoplasmic_reticulum)
   Genes: Ugt1a5 or Ugt2b38 or Ugt2b34 or Ugt2b37 or Ugt2b5 or Ugt2b36 or Ugt2b35 or Ugt2b1

257. Oxidation of midazolam to 1-OH-midazolam in hepatocytes
   H+ + NADPH + Oxygen + Midazolam -> NADP+ + H2O + 1'-OH-midazolam  (endoplasmic_reticulum)
   Genes: Cyp3a25 or Cyp3a13 or Cyp3a16 or Cyp3a44 or Cyp3a11 or Cyp3a59 or Cyp3a57 or Cyp3a41b or Cyp3a41a

258. Conversion of 3-hydroxy-lovastatin lactone to acid form
   H2O + 3''-hydroxy-lovastatin lactone form -> H+ + 3''-hydroxy-lovastatin acid form  (cytoplasm)
   Genes: Pon3

259. Release of 3-hydroxy-lovastatin acid form into bile
   H2O [cytoplasm] + ATP [cytoplasm] + 3''-hydroxy-lovastatin acid form [cytoplasm] -> ADP [cytoplasm] + H+ [cytoplasm] + Orthophosphate [cytoplasm] + 3''-hydroxy-lovastatin acid form [extracellular]

260. Oxidation of acetaminophen to 3-OH-acetaminophen in hepatocytes
   H+ + NADPH + Oxygen + acetaminophen/paracetamol -> NADP+ + H2O + 3-hydroxy-acetaminophen  (endoplasmic_reticulum)
   Genes: Cyp2a4 or Cyp2a5 or Cyp2e1

261. Efflux of 4-OH-midazolam-glucuronide into hepatic vein
   4-OH-midazolam-glucuronide [cytoplasm] <-> 4-OH-midazolam-glucuronide [extracellular]

262. Glucuronidation of 4-OH-midazolam in enterocytes
   Uridine-5'-Diphosphate-Glucuronate + 4-OH-midazolam -> H+ + Uridine Diphosphate + 4-OH-midazolam-glucuronide  (endoplasmic_reticulum)
   Genes: Ugt1a5 or Ugt2b38 or Ugt2b34 or Ugt2b37 or Ugt2b5 or Ugt2b36 or Ugt2b35 or Ugt2b1

263. 4HMDGLUCitr
   4-OH-midazolam-glucuronide [endoplasmic_reticulum] <-> 4-OH-midazolam-glucuronide [cytoplasm]

264. Oxidation of midazolam to 4-OH-midazolam in hepatocytes
   H+ + NADPH + Oxygen + Midazolam -> NADP+ + H2O + 4-OH-midazolam  (endoplasmic_reticulum)
   Genes: Cyp3a25 or Cyp3a13 or Cyp3a16 or Cyp3a44 or Cyp3a11 or Cyp3a59 or Cyp3a57 or Cyp3a41b or Cyp3a41a

265. Conversion of lactone form of 6-beta-hydroxy-lovastatin to acid form
   H2O + 6'-beta-hydroxy-lovastatin lactone form -> H+ + 6'-beta-hydroxy-lovastatin-acid form  (cytoplasm)
   Genes: Pon3

266. Acid catalyzed rearrangement of 6-beta-hydroxy-lovastatin-acid form
   6'-beta-hydroxy-lovastatin-acid form -> 3'-hydroxy-iso-delta-4',5'-hydroxy acid form of lovastatin  (cytoplasm)

267. Release of 3-hydroxy-iso-delta-4,5-hydroxy acid form of lovastatin into bile
   H2O [cytoplasm] + ATP [cytoplasm] + 3'-hydroxy-iso-delta-4',5'-hydroxy acid form of lovastatin [cytoplasm] -> ADP [cytoplasm] + H+ [cytoplasm] + Orthophosphate [cytoplasm] + 3'-hydroxy-iso-delta-4',5'-hydroxy acid form of lovastatin [extracellular]
   Genes: Abcb1b

268. 6HLVSTACIDitr
   6'-beta-hydroxy-lovastatin-acid form [endoplasmic_reticulum] <-> 6'-beta-hydroxy-lovastatin-acid form [cytoplasm]

269. Conversion of lactone form of 6-exomethylene-lovastatin to acid form
   H2O + 6'-exomethylene-lovastatin lactone form -> H+ + 6'-exomethylene-lovastatin-acid form  (cytoplasm)
   Genes: Pon3

270. Release of 6-exomethylene-lovastatin-acid form into bile
   H2O [cytoplasm] + ATP [cytoplasm] + 6'-exomethylene-lovastatin-acid form [cytoplasm] -> ADP [cytoplasm] + H+ [cytoplasm] + Orthophosphate [cytoplasm] + 6'-exomethylene-lovastatin-acid form [extracellular]
   Genes: Abcb1b

271. 6MELVACIDitr
   6'-exomethylene-lovastatin-acid form [endoplasmic_reticulum] <-> 6'-exomethylene-lovastatin-acid form [cytoplasm]

272. Efflux of acetaminophen by P-gp from the enterocytes into lumen
   H2O [cytoplasm] + ATP [cytoplasm] + acetaminophen/paracetamol [cytoplasm] -> ADP [cytoplasm] + H+ [cytoplasm] + Orthophosphate [cytoplasm] + acetaminophen/paracetamol [extracellular]
   Genes: Abcb1b

273. Uptake of acetaminophen by the hepatocytes
   H2O [cytoplasm] + ATP [cytoplasm] + acetaminophen/paracetamol [extracellular] -> ADP [cytoplasm] + H+ [cytoplasm] + Orthophosphate [cytoplasm] + acetaminophen/paracetamol [cytoplasm]
   Genes: Abcc3

274. Sulphation of acetaminophen in hepatocytes
   3'-Phosphoadenylyl Sulfate + acetaminophen/paracetamol -> H+ + Adenosine 3,5-Bismonophosphate + sulphate-conjugate-acetaminophen  (cytoplasm)
   Genes: Sult1a1

275. Efflux of acetaminophen-sulphate into hepatic vein
   H2O [cytoplasm] + ATP [cytoplasm] + sulphate-conjugate-acetaminophen [cytoplasm] -> ADP [cytoplasm] + H+ [cytoplasm] + Orthophosphate [cytoplasm] + sulphate-conjugate-acetaminophen [extracellular]
   Genes: Abcc3 or Abcc4

276. ACMPitr
   acetaminophen/paracetamol [cytoplasm] <-> acetaminophen/paracetamol [endoplasmic_reticulum]

277. Glucuronidation of acetaminophen in hepatocytes
   Uridine-5'-Diphosphate-Glucuronate + acetaminophen/paracetamol -> H+ + Uridine Diphosphate + Acetaminophen glucuronide  (endoplasmic_reticulum)
   Genes: Ugt1a9 or Ugt1a10 or Ugt1a6a or Ugt1a7c or Ugt1a6b or Ugt1a1

278. ACMPGLUitr
   Acetaminophen glucuronide [endoplasmic_reticulum] <-> Acetaminophen glucuronide [cytoplasm]

279. Efflux of acetaminophen-glucuronide-conjugate from enterocytes into portal blood
   H2O [cytoplasm] + ATP [cytoplasm] + Acetaminophen glucuronide [cytoplasm] -> ADP [cytoplasm] + H+ [cytoplasm] + Orthophosphate [cytoplasm] + Acetaminophen glucuronide [extracellular]
   Genes: Abcc3

280. Uptake of acetaminophen-glucuronide-conjugate by the hepatocytes
   H2O [cytoplasm] + ATP [cytoplasm] + Acetaminophen glucuronide [extracellular] -> ADP [cytoplasm] + H+ [cytoplasm] + Orthophosphate [cytoplasm] + Acetaminophen glucuronide [cytoplasm]
   Genes: Abcc3

281. Efflux of acetaminophen-glutathione-conjugate from enterocytes into portal blood
   H2O [cytoplasm] + ATP [cytoplasm] + acetaminophen-glutathione-conjugate [cytoplasm] -> ADP [cytoplasm] + H+ [cytoplasm] + Orthophosphate [cytoplasm] + acetaminophen-glutathione-conjugate [extracellular]
   Genes: Abcc3

282. Uptake of acetaminophen-glutathione-conjugate by the hepatocytes
   H2O [cytoplasm] + ATP [cytoplasm] + acetaminophen-glutathione-conjugate [extracellular] -> ADP [cytoplasm] + H+ [cytoplasm] + Orthophosphate [cytoplasm] + acetaminophen-glutathione-conjugate [cytoplasm]
   Genes: Abcc3

283. Alternative pathway for formation of AM19 from AM1 in hepatocytes
   H+ + NADPH + Oxygen + AM1 (cyclosporine) -> NADP+ + H2O + AM19 (cyclosporine)  (endoplasmic_reticulum)
   Genes: Cyp3a25 or Cyp3a13 or Cyp3a16 or Cyp3a44 or Cyp3a11 or Cyp3a59 or Cyp3a57 or Cyp3a41b or Cyp3a41a

284. AM19CSitr
   AM19 (cyclosporine) [endoplasmic_reticulum] <-> AM19 (cyclosporine) [cytoplasm]

285. Efflux of AM19-cyclosporine into bile
   H2O [cytoplasm] + ATP [cytoplasm] + AM19 (cyclosporine) [cytoplasm] -> ADP [cytoplasm] + H+ [cytoplasm] + Orthophosphate [cytoplasm] + AM19 (cyclosporine) [extracellular]

286. Oxidation of AM9 to AM19 (cyclosporine) in hepatocytes
   H+ + NADPH + Oxygen + AM9 (cyclosporine) -> NADP+ + H2O + AM19 (cyclosporine)  (endoplasmic_reticulum)

287. Oxidation of cyclosporine to AM1 in hepatocytes
   H+ + NADPH + Oxygen + cyclosporine -> NADP+ + H2O + AM1 (cyclosporine)  (endoplasmic_reticulum)
   Genes: Cyp3a25 or Cyp3a13 or Cyp3a16 or Cyp3a44 or Cyp3a11 or Cyp3a59 or Cyp3a57 or Cyp3a41b or Cyp3a41a

288. Oxidation of cyclosporine to AM9 in hepatocytes
   H+ + NADPH + Oxygen + cyclosporine -> NADP+ + H2O + AM9 (cyclosporine)  (endoplasmic_reticulum)
   Genes: Cyp3a25 or Cyp3a13 or Cyp3a16 or Cyp3a44 or Cyp3a11 or Cyp3a59 or Cyp3a57 or Cyp3a41b or Cyp3a41a

289. Uptake of cyclosporine by the enterocytes
   cyclosporine [extracellular] <-> cyclosporine [cytoplasm]

290. Efflux of cyclosporine by P-gp from the enterocytes into lumen
   H2O [cytoplasm] + ATP [cytoplasm] + cyclosporine [cytoplasm] -> ADP [cytoplasm] + H+ [cytoplasm] + Orthophosphate [cytoplasm] + cyclosporine [extracellular]
   Genes: Abcb1b

291. CSAitr
   cyclosporine [cytoplasm] <-> cyclosporine [endoplasmic_reticulum]

292. Oxidation of losartan to active metabolite EXP3174 (M6) in hepatocytes
   Oxygen + Losartan -> H+ + H2O + Losartan-E3174/ losartan-M6  (endoplasmic_reticulum)
   Genes: Cyp2c66 or Cyp2c65 or Cyp3a25 or Cyp3a13 or Cyp3a16 or Cyp3a44 or Cyp3a11 or Cyp3a59 or Cyp3a57 or Cyp3a41b

293. LST4EXPitr
   Losartan-E3174/ losartan-M6 [endoplasmic_reticulum] <-> Losartan-E3174/ losartan-M6 [cytoplasm]

294. Uptake of Losartan-E3174 into hepatocytes
   Chloride [cytoplasm] + Losartan-E3174/ losartan-M6 [extracellular] <-> Chloride [extracellular] + Losartan-E3174/ losartan-M6 [cytoplasm]

295. Uptake of losartan via antiport into enterocytes
   Chloride [cytoplasm] + Losartan [extracellular] <-> Chloride [extracellular] + Losartan [cytoplasm]

296. Efflux of Torasemide-M5 into hepatic vein
   Chloride [extracellular] + Torasemide-M5 [cytoplasm] <-> Chloride [cytoplasm] + Torasemide-M5 [extracellular]

297. Efflux of losartan by P-gp from the enterocytes into lumen
   H2O [cytoplasm] + ATP [cytoplasm] + Losartan [cytoplasm] -> ADP [cytoplasm] + H+ [cytoplasm] + Orthophosphate [cytoplasm] + Losartan [extracellular]
   Genes: Abcb1b

298. LSTNitr
   Losartan [cytoplasm] <-> Losartan [endoplasmic_reticulum]

299. Formation of losartan-N1-glucuronide in hepatocytes
   Uridine-5'-Diphosphate-Glucuronate + Losartan -> Uridine Diphosphate + Losartan-N1-glucuronide  (endoplasmic_reticulum)
   Genes: Ugt1a9 or Ugt1a10

300. Oxidation of losartan to Losartan-M1 in hepatocytes
   H+ + NADPH + Oxygen + Losartan -> NADP+ + H2O + Losartan-M1  (endoplasmic_reticulum)
   Genes: Cyp2c66 or Cyp2c65 or Cyp3a25 or Cyp3a13 or Cyp3a16 or Cyp3a44 or Cyp3a11 or Cyp3a59 or Cyp3a57 or Cyp3a41b

301. Oxidation of losartan to Losartan-M2 in hepatocytes
   H+ + NADPH + Oxygen + Losartan -> NADP+ + H2O + Losartan-M2  (endoplasmic_reticulum)
   Genes: Cyp2c66 or Cyp2c65 or Cyp3a25 or Cyp3a13 or Cyp3a16 or Cyp3a44 or Cyp3a11 or Cyp3a59 or Cyp3a57 or Cyp3a41b

302. Oxidation of losartan to Losartan-M5 in hepatocytes
   H+ + NADPH + Oxygen + Losartan -> NADP+ + H2O + Losartan-M5  (endoplasmic_reticulum)
   Genes: Cyp2c66 or Cyp2c65 or Cyp3a25 or Cyp3a13 or Cyp3a16 or Cyp3a44 or Cyp3a11 or Cyp3a59 or Cyp3a57 or Cyp3a41b

303. Glucuronidation of losartan to losartan-M7/Losartan-N2-glucuronide in hepatocytes
   Uridine-5'-Diphosphate-Glucuronate + Losartan -> Uridine Diphosphate + Losartan-N2-glucuronide / Losartan-M7  (endoplasmic_reticulum)
   Genes: Ugt1a1 or Ugt1a2 or Ugt1a5 or Ugt1a9 or Ugt1a10 or Ugt2b35 or Ugt2b36 or Ugt2b1

304. Conversion of pro-durg lovastatin to active hydroxyacid form in hepatocytes
   H2O + lovastatin lactone form -> H+ + lovastatin-hydroxyacid form  (cytoplasm)
   Genes: Pon3

305. Efflux of lovastatin acid by P-gp from the enterocytes into lumen
   H2O [cytoplasm] + ATP [cytoplasm] + lovastatin-hydroxyacid form [cytoplasm] -> ADP [cytoplasm] + H+ [cytoplasm] + Orthophosphate [cytoplasm] + lovastatin-hydroxyacid form [extracellular]
   Genes: Abcb1b

306. LVSTACIDitr
   lovastatin-hydroxyacid form [cytoplasm] <-> lovastatin-hydroxyacid form [endoplasmic_reticulum]

307. Hydroxylation of lovastatin-hydroxyacid form to 6-beta-hydroxy-lovastatin-acid form
   H+ + NADPH + Oxygen + lovastatin-hydroxyacid form -> NADP+ + H2O + 6'-beta-hydroxy-lovastatin-acid form  (endoplasmic_reticulum)
   Genes: Cyp3a25 or Cyp3a13 or Cyp3a16 or Cyp3a44 or Cyp3a11 or Cyp3a59 or Cyp3a57 or Cyp3a41b or Cyp3a41a or Cyp2c38 or Cyp2c29 or Cyp2c39

308. Hydroxylation of lovastatin-hydroxyacid form to 6-beta-hydroxy-lovastatin-acid form
   H+ + NADPH + Oxygen + lovastatin-hydroxyacid form -> NADP+ + 2 H2O + 6'-exomethylene-lovastatin-acid form  (endoplasmic_reticulum)
   Genes: Cyp3a25 or Cyp3a13 or Cyp3a16 or Cyp3a44 or Cyp3a11 or Cyp3a59 or Cyp3a57 or Cyp3a41b or Cyp3a41a or Cyp2c38 or Cyp2c29 or Cyp2c39

309. Oxidation of lovastatin to 3-hydroxy-lovastatin in hepatocytes
   H+ + NADPH + Oxygen + lovastatin lactone form -> NADP+ + H2O + 3''-hydroxy-lovastatin lactone form  (endoplasmic_reticulum)
   Genes: Cyp3a25 or Cyp3a13 or Cyp3a16 or Cyp3a44 or Cyp3a11 or Cyp3a59 or Cyp3a57 or Cyp3a41b or Cyp3a41a or Cyp2c38 or Cyp2c29 or Cyp2c39

310. 3HLVSTitr
   3''-hydroxy-lovastatin lactone form [endoplasmic_reticulum] <-> 3''-hydroxy-lovastatin lactone form [cytoplasm]

311. Oxidation of lovastatin to 6-beta-hydroxy-lovastatin in hepatocytes
   H+ + NADPH + Oxygen + lovastatin lactone form -> NADP+ + H2O + 6'-beta-hydroxy-lovastatin lactone form  (endoplasmic_reticulum)
   Genes: Cyp3a25 or Cyp3a13 or Cyp3a16 or Cyp3a44 or Cyp3a11 or Cyp3a59 or Cyp3a57 or Cyp3a41b or Cyp3a41a or Cyp2c38 or Cyp2c29 or Cyp2c39

312. 6HLVSTitr
   6'-beta-hydroxy-lovastatin lactone form [endoplasmic_reticulum] <-> 6'-beta-hydroxy-lovastatin lactone form [cytoplasm]

313. Oxidation of lovastatin to 6-exomethylene-lovastatin in hepatocytes
   H+ + NADPH + Oxygen + lovastatin lactone form -> NADP+ + 2 H2O + 6'-exomethylene-lovastatin lactone form  (endoplasmic_reticulum)
   Genes: Cyp3a25 or Cyp3a13 or Cyp3a16 or Cyp3a44 or Cyp3a11 or Cyp3a59 or Cyp3a57 or Cyp3a41b or Cyp3a41a or Cyp2c38 or Cyp2c29 or Cyp2c39

314. 6MELVSTitr
   6'-exomethylene-lovastatin lactone form [endoplasmic_reticulum] <-> 6'-exomethylene-lovastatin lactone form [cytoplasm]

315. Efflux of lovastatin lactone by P-gp from the enterocytes into lumen
   H2O [cytoplasm] + ATP [cytoplasm] + lovastatin lactone form [cytoplasm] -> ADP [cytoplasm] + H+ [cytoplasm] + Orthophosphate [cytoplasm] + lovastatin lactone form [extracellular]
   Genes: Abcb1b

316. Uptake of lovastatin by enterocytes
   lovastatin lactone form [extracellular] <-> lovastatin lactone form [cytoplasm]

317. LVSTitr
   lovastatin lactone form [cytoplasm] <-> lovastatin lactone form [endoplasmic_reticulum]

318. Uptake of midazolam by enterocytes
   Midazolam [extracellular] <-> Midazolam [cytoplasm]

319. Efflux of midazolam by P-gp from the enterocytes into lumen
   H2O [cytoplasm] + ATP [cytoplasm] + Midazolam [cytoplasm] -> ADP [cytoplasm] + H+ [cytoplasm] + Orthophosphate [cytoplasm] + Midazolam [extracellular]
   Genes: Abcb1b

320. MDZitr
   Midazolam [cytoplasm] <-> Midazolam [endoplasmic_reticulum]

321. Efflux of acetaminophen-mercapturate-conjugate from enterocytes into portal blood
   H2O [cytoplasm] + ATP [cytoplasm] + acetaminophen-mercapturate-conjugate/N-acetyl-cysteine-acetaminophen [cytoplasm] -> ADP [cytoplasm] + H+ [cytoplasm] + Orthophosphate [cytoplasm] + acetaminophen-mercapturate-conjugate/N-acetyl-cysteine-acetaminophen [extracellular]
   Genes: Abcc3

322. Uptake of acetaminophen-mercapturate-conjugate by the hepatocytes
   H2O [cytoplasm] + ATP [cytoplasm] + acetaminophen-mercapturate-conjugate/N-acetyl-cysteine-acetaminophen [extracellular] -> ADP [cytoplasm] + H+ [cytoplasm] + Orthophosphate [cytoplasm] + acetaminophen-mercapturate-conjugate/N-acetyl-cysteine-acetaminophen [cytoplasm]
   Genes: Abcc3

323. Beta-glucuronidation of simvastatin-acyl-glucuronide to simvastatin dihydroxy acid form
   H2O + simvastatin-acyl-glucuronide -> H+ + D-Glucuronate + simvastatin dihydroxy acid form  (endoplasmic_reticulum)
   Genes: Gusb

324. Glucuronidation of the open acid form of simvastatin
   Uridine-5'-Diphosphate-Glucuronate + simvastatin dihydroxy acid form -> Uridine Diphosphate + simvastatin-acyl-glucuronide  (endoplasmic_reticulum)
   Genes: Ugt1a1 or Ugt1a2

325. Uptake of tacrolimus by enterocytes
   Tacrolimus [extracellular] <-> Tacrolimus [cytoplasm]

326. Efflux of tacrolimus into intestinal lumen by P-gp
   H2O [cytoplasm] + ATP [cytoplasm] + Tacrolimus [cytoplasm] -> ADP [cytoplasm] + H+ [cytoplasm] + Orthophosphate [cytoplasm] + Tacrolimus [extracellular]
   Genes: Abcb1b

327. TACRitr
   Tacrolimus [cytoplasm] <-> Tacrolimus [endoplasmic_reticulum]